One subsystem of CHCC6086 (Chrats-Melkonian/mi_cheese), a genome-scale metabolic model of an organism or community that the file does not name: 74 reactions and 38 genes.
The model file names no subsystems; reactions are grouped by the subsystem or pathway that their identifiers have in BiGG, VMH, KEGG or MetaCyc, so a group may be only a fragment of its pathway.

- AMP + ATP <-> 2 ADP in the cytosol. Adenylate kinase (EC 2.7.4.3), encoded by CHCC6086_ID_1_182.
- AMP + GTP <-> ADP + GDP in the cytosol. Adentylate kinase (GTP) (EC 2.7.4.4), no gene assigned.
- ATP + H+ + H2O -> ITP + Ammonium in the cytosol. ATP amine hydrolysis (spontaneous) (EC 3.5.4.18), spontaneous (no gene).
- H2O + ITP -> H+ + IDP + Phosphate in the cytosol. Nucleoside-triphosphatase (ITP) (EC 3.6.1.5), encoded by CHCC6086_ID_1_19.
- H2O + ITP -> H+ + IMP + Diphosphate in the cytosol. Nucleoside triphosphate pyrophosphorylase (itp) (EC 3.6.1.8), encoded by CHCC6086_ID_11_277.
- Cytosine + H+ + H2O -> Ammonium + Uracil in the cytosol. Cytosine deaminase (EC 3.5.4.1), encoded by CHCC6086_ID_6_64.
- Deoxyuridine + Phosphate <-> 2-Deoxy-D-ribose 1-phosphate + Uracil in the cytosol. Deoxyuridine phosphorylase (EC 2.4.2.4), encoded by CHCC6086_ID_19_286 or CHCC6086_ID_23_16 or CHCC6086_ID_3_149.
- Deoxyadenosine + Phosphate <-> 2-Deoxy-D-ribose 1-phosphate + Adenine in the cytosol. Purine-nucleoside phosphorylase (Deoxyadenosine) (EC 2.4.2.1), encoded by CHCC6086_ID_23_16 or CHCC6086_ID_3_149.
- Deoxyguanosine + Phosphate <-> 2-Deoxy-D-ribose 1-phosphate + Guanine in the cytosol. Purine-nucleoside phosphorylase (Deoxyguanosine) (EC 2.4.2.4), encoded by CHCC6086_ID_3_149.
- Deoxyinosine + Phosphate <-> 2-Deoxy-D-ribose 1-phosphate + Hypoxanthine in the cytosol. Purine-nucleoside phosphorylase (Deoxyinosine) (EC 2.4.2.4), encoded by CHCC6086_ID_3_149.
- Phosphate + Thymidine <-> 2-Deoxy-D-ribose 1-phosphate + Thymine in the cytosol. Thymidine phosphorylase (EC 2.4.2.4), encoded by CHCC6086_ID_19_286.
- Hypoxanthine + 5-Phospho-alpha-D-ribose 1-diphosphate -> IMP + Diphosphate in the cytosol. Hypoxanthine phosphoribosyltransferase (Hypoxanthine) (EC 2.4.2.8), encoded by CHCC6086_ID_19_208 or CHCC6086_ID_2_322.
- Inosine + Phosphate <-> Hypoxanthine + Alpha-D-Ribose 1-phosphate in the cytosol. Purine-nucleoside phosphorylase (Inosine) (EC 2.4.2.15), encoded by CHCC6086_ID_3_149.
- Adenosine + Phosphate <-> Adenine + Alpha-D-Ribose 1-phosphate in the cytosol. Purine-nucleoside phosphorylase (Adenosine) (EC 2.4.2.1), encoded by CHCC6086_ID_23_16 or CHCC6086_ID_3_149.
- Adenine + 5-Phospho-alpha-D-ribose 1-diphosphate -> AMP + Diphosphate in the cytosol. Adenine phosphoribosyltransferase (EC 2.4.2.8), encoded by CHCC6086_ID_6_136.
- Guanosine + Phosphate <-> Guanine + Alpha-D-Ribose 1-phosphate in the cytosol. Purine-nucleoside phosphorylase (Guanosine) (EC 2.4.2.15), encoded by CHCC6086_ID_3_149.
- Guanine + 5-Phospho-alpha-D-ribose 1-diphosphate -> GMP + Diphosphate in the cytosol. Guanine phosphoribosyltransferase (EC 2.4.2.8), encoded by CHCC6086_ID_19_208 or CHCC6086_ID_2_322 or CHCC6086_ID_6_136.
- ATP + GMP <-> ADP + GDP in the cytosol. Guanylate kinase (GMP:ATP) (EC 2.7.4.8), encoded by CHCC6086_ID_18_31.
- GMP + H2O -> Guanosine + Phosphate in the cytosol. 5'-nucleotidase (GMP) (EC 3.1.3.5), encoded by CHCC6086_ID_15_27.
- Phosphate + Xanthosine <-> Alpha-D-Ribose 1-phosphate + Xanthine in the cytosol. Purine-nucleoside phosphorylase (Xanthosine) (EC 2.4.2.1), encoded by CHCC6086_ID_3_149.
- Phosphate + Uridine <-> Alpha-D-Ribose 1-phosphate + Uracil in the cytosol. Pyrimidine-nucleoside phosphorylase (uracil) (EC 2.4.2.3), encoded by CHCC6086_ID_19_286 or CHCC6086_ID_23_16.
- 5-Phospho-alpha-D-ribose 1-diphosphate + Uracil -> Diphosphate + UMP in the cytosol. Uracil phosphoribosyltransferase (EC 2.4.2.9), encoded by CHCC6086_ID_19_122 or CHCC6086_ID_1_6.
- H2O + UMP -> Phosphate + Uridine in the cytosol. 5'-nucleotidase (UMP) (EC 3.1.3.5), encoded by CHCC6086_ID_15_27 or CHCC6086_ID_19_210.
- ATP + Uridine -> ADP + H+ + UMP in the cytosol. Uridine kinase  ATPUridine (EC 2.7.1.48), encoded by CHCC6086_ID_19_67.
- ATP + UMP <-> ADP + UDP in the cytosol. UMP kinase (EC 2.7.4.4), encoded by CHCC6086_ID_19_24 or CHCC6086_ID_1_89.
- GTP + Uridine -> GDP + H+ + UMP in the cytosol. Uridine kinase (GTP:Uridine) (EC 2.7.1.48), encoded by CHCC6086_ID_19_67.
- H2O + NAD+ + Xanthine -> H+ + NADH + Urate in the cytosol. Xanthine dehydrogenase (EC 1.17.1.4), no gene assigned.
- 5-Phospho-alpha-D-ribose 1-diphosphate + Xanthine -> Diphosphate + Xanthosine 5'-phosphate in the cytosol. Xanthine phosphoribosyltransferase (EC 2.4.2.8), encoded by CHCC6086_ID_11_94 or CHCC6086_ID_20_18.
- H2O + Xanthosine 5'-phosphate -> Phosphate + Xanthosine in the cytosol. 5'-nucleotidase (XMP) (EC 3.1.3.5), encoded by CHCC6086_ID_15_27.
- ATP + CMP <-> ADP + CDP in the cytosol. Cytidylate kinase (CMP) (EC 2.7.4.25), encoded by CHCC6086_ID_19_24.
- CDP + Reduced thioredoxin -> DCDP + H2O + Oxidized thioredoxin in the cytosol. Ribonucleoside-diphosphate reductase (CDP) (EC 1.17.4.1), encoded by CHCC6086_ID_15_112 or CHCC6086_ID_19_82 or CHCC6086_ID_3_43 or (CHCC6086_ID_3_44 and CHCC6086_ID_3_45).
- ATP + DCMP <-> ADP + DCDP in the cytosol. Cytidylate kinase (dCMP) (EC 2.7.4.25), encoded by CHCC6086_ID_19_24.
- CDP + Glutaredoxin (reduced) -> DCDP + Glutaredoxin (oxidized) + H2O in the cytosol. Ribonucleoside-diphosphate reductase (CDP) (glutaredoxin), encoded by CHCC6086_ID_3_45 or (CHCC6086_ID_3_44 and CHCC6086_ID_3_45).
- ATP + DAMP <-> ADP + DADP in the cytosol. Deoxyadenylate kinase (EC 2.7.4.3), encoded by CHCC6086_ID_19_169 or CHCC6086_ID_1_182.
- ATP + DGMP <-> ADP + DGDP in the cytosol. Deoxyguanylate kinase (dGMP:ATP) (EC 2.7.4.8), encoded by CHCC6086_ID_18_31.
- GTP + H+ + H2O -> Ammonium + XTP in the cytosol. GTP amine hydrolysis (spontaneous), spontaneous (no gene).
- H2O + XTP -> H+ + Diphosphate + Xanthosine 5'-phosphate in the cytosol. Nucleoside triphosphate pyrophosphorylase (xtp) (EC 3.6.1.66), encoded by CHCC6086_ID_11_277.
- ATP + H+ + Nicotinate D-ribonucleotide <-> Deamino-NAD+ + Diphosphate in the cytosol. Nicotinate-nucleotide adenylyltransferase (EC 2.7.7.18), encoded by CHCC6086_ID_11_47.
- CMP + H2O -> Cytidine + Phosphate in the cytosol. 5'-nucleotidase (CMP) (EC 3.1.3.91), encoded by CHCC6086_ID_15_27.
- Cytidine + H+ + H2O -> Ammonium + Uridine in the cytosol. Cytidine deaminase (EC 3.5.4.5), encoded by CHCC6086_ID_19_289.
- ATP + Cytidine -> ADP + CMP + H+ in the cytosol. ATP:cytidine 5'-phosphotransferase (EC 2.7.1.48), encoded by CHCC6086_ID_19_67.
- Cytidine + GTP -> CMP + GDP + H+ in the cytosol. Cytidine kinase (GTP) (EC 2.7.1.48), encoded by CHCC6086_ID_19_67.
- DAMP + H2O -> Deoxyadenosine + Phosphate in the cytosol. 5'-nucleotidase (dAMP) (EC 3.1.3.89), encoded by CHCC6086_ID_15_27.
- Deoxyadenosine + H+ + H2O -> Deoxyinosine + Ammonium in the cytosol. Deoxyadenosine deaminase (EC 3.5.4.4), encoded by CHCC6086_ID_15_12.
- AMP + H2O -> Adenosine + Phosphate in the cytosol. 5'-nucleotidase (AMP) (EC 3.1.3.5), encoded by CHCC6086_ID_15_27.
- Adenosine + H+ + H2O -> Inosine + Ammonium in the cytosol. Adenosine deaminase (EC 3.5.4.4), encoded by CHCC6086_ID_15_12.
- Adenosine + ATP -> ADP + AMP + H+ in the cytosol. Adenosine kinase (EC 2.7.1.74), encoded by CHCC6086_ID_15_171.
- DGMP + H2O -> Deoxyguanosine + Phosphate in the cytosol. 5'-nucleotidase (dGMP) (EC 3.1.3.89), encoded by CHCC6086_ID_15_27.
- GTP + H2O -> GDP + H+ + Phosphate in the cytosol. Nucleoside-triphosphatase (GTP) (EC 3.6.5.6), encoded by CHCC6086_ID_1_19.
- CTP + H2O -> CDP + H+ + Phosphate in the cytosol. Nucleoside-triphosphatase (CTP) (EC 3.6.1.5), encoded by CHCC6086_ID_1_19.
- H+ + Phosphoenolpyruvate + UDP -> Pyruvate + UTP in the cytosol. Pyruvate kinase(2) (EC 2.7.1.40), no gene assigned.
- Reduced thioredoxin + UTP -> DUTP + H2O + Oxidized thioredoxin in the cytosol. Ribonucleoside triphosphate reductase  UTP (EC 1.17.4.2), encoded by CHCC6086_ID_15_112 or CHCC6086_ID_2_62.
- DUTP + H2O -> DUMP + H+ + Diphosphate in the cytosol. DUTP diphosphatase (EC 3.6.1.23), encoded by CHCC6086_ID_11_34 or CHCC6086_ID_19_320 or CHCC6086_ID_26_10 or CHCC6086_ID_2_160.
- DUMP + H2O -> Deoxyuridine + Phosphate in the cytosol. 5'-nucleotidase (dUMP) (EC 3.1.3.89), encoded by CHCC6086_ID_15_27 or CHCC6086_ID_19_210.
- ATP + Deoxyuridine -> ADP + DUMP + H+ in the cytosol. Deoxyuridine kinase (ATP:Deoxyuridine) (EC 2.7.1.21), encoded by CHCC6086_ID_6_175.
- DUMP + 5,10-Methylenetetrahydrofolate -> 7,8-Dihydrofolate + DTMP in the cytosol. Thymidylate synthase (EC 2.1.1.45), encoded by CHCC6086_ID_19_185.
- ATP + DTMP <-> ADP + DTDP in the cytosol. DTMP kinase (EC 2.7.4.9), encoded by CHCC6086_ID_15_121.
- ATP + DTDP <-> ADP + DTTP in the cytosol. Nucleoside-diphosphate kinase (ATP:dTDP) (EC 2.7.4.6), no gene assigned.
- DTTP + H2O -> DTMP + H+ + Diphosphate in the cytosol. Nucleoside triphosphate pyrophosphorylase (dttp) (EC 3.6.1.19), encoded by CHCC6086_ID_11_34.
- DTMP + H2O -> Phosphate + Thymidine in the cytosol. 5'-nucleotidase (dTMP) (EC 3.1.3.89), encoded by CHCC6086_ID_15_27 or CHCC6086_ID_19_210.
- ATP + Thymidine -> ADP + DTMP + H+ in the cytosol. Thymidine kinase (ATP:thymidine) (EC 2.7.1.21), encoded by CHCC6086_ID_6_175.
- ATP + DUMP <-> ADP + DUDP in the cytosol. Uridylate kinase (dUMP) (EC 2.7.4.9), encoded by CHCC6086_ID_15_121 or CHCC6086_ID_19_24 or CHCC6086_ID_1_89.
- ADP + Reduced thioredoxin -> DADP + H2O + Oxidized thioredoxin in the cytosol. Ribonucleoside-diphosphate reductase (ADP) (EC 1.17.4.1), encoded by CHCC6086_ID_15_112 or CHCC6086_ID_19_82 or CHCC6086_ID_3_43 or CHCC6086_ID_3_45.
- ADP + Glutaredoxin (reduced) -> DADP + Glutaredoxin (oxidized) + H2O in the cytosol. Ribonucleoside-diphosphate reductase (ADP) (glutaredoxin), encoded by CHCC6086_ID_3_45 or (CHCC6086_ID_3_44 and CHCC6086_ID_3_45).
- GDP + Reduced thioredoxin -> DGDP + H2O + Oxidized thioredoxin in the cytosol. Ribonucleoside-diphosphate reductase (GDP) (EC 1.17.4.1), encoded by CHCC6086_ID_15_112 or CHCC6086_ID_19_82 or CHCC6086_ID_3_43 or (CHCC6086_ID_3_44 and CHCC6086_ID_3_45).
- GDP + Glutaredoxin (reduced) -> DGDP + Glutaredoxin (oxidized) + H2O in the cytosol. Ribonucleoside-diphosphate reductase (GDP) (glutaredoxin), encoded by CHCC6086_ID_3_45 or (CHCC6086_ID_3_44 and CHCC6086_ID_3_45).
- Reduced thioredoxin + UDP -> DUDP + H2O + Oxidized thioredoxin in the cytosol. Ribonucleoside-diphosphate reductase (UDP) (EC 1.17.4.1), encoded by CHCC6086_ID_15_112 or CHCC6086_ID_19_82 or CHCC6086_ID_3_43 or CHCC6086_ID_3_45.
- Glutaredoxin (reduced) + UDP -> DUDP + Glutaredoxin (oxidized) + H2O in the cytosol. Ribonucleoside-diphosphate reductase (UDP) (glutaredoxin), encoded by CHCC6086_ID_3_45 or (CHCC6086_ID_3_44 and CHCC6086_ID_3_45).
- ATP + Reduced thioredoxin -> DATP + H2O + Oxidized thioredoxin in the cytosol. Ribonucleoside triphosphate reductase  ATP (EC 1.17.4.2), encoded by CHCC6086_ID_15_112 or CHCC6086_ID_2_62.
- GTP + Reduced thioredoxin -> DGTP + H2O + Oxidized thioredoxin in the cytosol. Ribonucleoside triphosphate reductase  GTP (EC 1.17.4.2), encoded by CHCC6086_ID_15_112 or CHCC6086_ID_2_62.
- CTP + Reduced thioredoxin -> DCTP + H2O + Oxidized thioredoxin in the cytosol. Ribonucleoside triphosphate reductase  CTP (EC 1.17.4.2), encoded by CHCC6086_ID_15_112 or CHCC6086_ID_2_62.
- DCTP + H2O -> DCMP + H+ + Diphosphate in the cytosol. Nucleoside triphosphate pyrophosphorylase (dctp) (EC 3.6.1.65), encoded by CHCC6086_ID_11_34.
- DCMP + H2O -> Deoxycytidine + Phosphate in the cytosol. 5'-nucleotidase (dCMP) (EC 3.1.3.89), encoded by CHCC6086_ID_15_27.
- Deoxycytidine + H+ + H2O -> Deoxyuridine + Ammonium in the cytosol. Deoxycytidine deaminase (EC 3.5.4.5), encoded by CHCC6086_ID_19_289.

Subsystem: Nucleotide Salvage Pathway